Cardiolipin Biosynthesis CL(16:0/18:4(6Z,9Z,12Z,15Z)/18:0/22:6(4Z,7Z,10Z,13Z,16Z,19Z)) (SMP0206720)

Organism: Homo sapiens
Category: Metabolite Pathway / Metabolic

Summary:
Cardiolipin (CL) is an important component of the inner mitochondrial membrane where it constitutes about 20% of the total lipid composition. It is essential for the optimal function of numerous enzymes that are involved in mitochondrial energy metabolism (Wikipedia). Cardiolipin biosynthesis occurs mainly in the mitochondria, but there also exists an alternative synthesis route for CDP-diacylglycerol that takes place in the endoplasmic reticulum. This second route may supplement this pathway. All membrane-localized enzymes are coloured dark green in the image. First, dihydroxyacetone phosphate (or glycerone phosphate) from glycolysis is used by the cytosolic enzyme glycerol-3-phosphate dehydrogenase [NAD(+)] to synthesize sn-glycerol 3-phosphate. Second, the mitochondrial outer membrane enzyme glycerol-3-phosphate acyltransferase esterifies an acyl-group to the sn-1 position of sn-glycerol 3-phosphate to form 1-acyl-sn-glycerol 3-phosphate (lysophosphatidic acid or LPA). Third, the enzyme 1-acyl-sn-glycerol-3-phosphate acyltransferase converts LPA into phosphatidic acid (PA or 1,2-diacyl-sn-glycerol 3-phosphate) by esterifying an acyl-group to the sn-2 position of the glycerol backbone. PA is then transferred to the inner mitochondrial membrane to continue cardiolipin synthesis. Fourth, magnesium-dependent phosphatidate cytidylyltransferase catalyzes the conversion of PA into CDP-diacylglycerol. Fifth, CDP-diacylglycerol--glycerol-3-phosphate 3-phosphatidyltransferase synthesizes phosphatidylglycerophosphate (PGP). Sixth, phosphatidylglycerophosphatase and protein-tyrosine phosphatase dephosphorylates PGP to form phosphatidylglycerol (PG). Last, cardiolipin synthase catalyzes the synthesis of cardiolipin by transferring a phosphatidyl group from a second CDP-diacylglycerol to PG. It requires a divalent metal cation cofactor.

Reactions among these elements:
1. Dihydroxyacetone phosphate + NADH => Glycerol 3-phosphate + NAD; catalysed by Glycerol-3-phosphate dehydrogenase [NAD(+)], cytoplasmic (GPD1)
2. LysoPA(16:0/0:0) + Stearidonoyl-CoA => Coenzyme A + PA(16:0/18:4(6Z,9Z,12Z,15Z)); catalysed by 1-Acyl-sn-glycerol-3-phosphate acyltransferase epsilon

Proteins:
Glycerol-3-phosphate dehydrogenase [NAD(+)], cytoplasmic (GPD1, P21695); 1-Acyl-sn-glycerol-3-phosphate acyltransferase epsilon (AGPAT5, Q9NUQ2); Phosphatidate cytidylyltransferase 2 (CDS2, O95674); CDP-diacylglycerol--glycerol-3-phosphate 3-phosphatidyltransferase, mitochondrial (PGS1, Q32NB8); Phosphatidylglycerophosphatase and protein-tyrosine phosphatase 1 (PTPMT1, Q8WUK0); Cardiolipin synthase (CRLS1, Q9UJA2); Glycerol-3-phosphate acyltransferase

Genes in the diagram:
GPAM

Metabolites:
CDP-DG(18:0/22:6(4Z,7Z,10Z,13Z,16Z,19Z)); Coenzyme A; Cytidine monophosphate; Cytidine triphosphate; Dihydroxyacetone phosphate; Glycerol 3-phosphate; Hydrogen Ion; LysoPA(16:0/0:0); NAD; NADH; PA(16:0/18:4(6Z,9Z,12Z,15Z)); PG(16:0/16:0); Phosphate; Pyrophosphate; Stearidonoyl-CoA; Water

References:
PMID 16678169, PMID 21173190, PMID 22409430, PMID 18238778, PMID 16460752, PMID 24549054, PMID 7772607, PMID 14702039, PMID 17974005